168471.0 (lanl/friendlyNets): Cysteine and methionine metabolism
Organism: Laribacter hongkongensis
16 reactions and 16 genes.
The model file names no subsystems; reactions are grouped by the subsystem or pathway that their identifiers have in BiGG, VMH, KEGG or MetaCyc, so a group may be only a fragment of its pathway.

- Acetyl-CoA + L-Serine → CoA + O-Acetyl-L-serine in the cytosol. acetyl-CoA:L-serine O-acetyltransferase (EC 2.3.1.30), encoded by WP_274519656.1 or WP_088861429.1.
- H2S + O-Acetyl-L-serine → Acetate + L-Cysteine in the cytosol. O3-acetyl-L-serine:hydrogen-sulfide 2-amino-2-carboxyethyltransferase (EC 2.5.1.47, 2.5.1.65), encoded by WP_088860619.1 or WP_012696454.1.
- H2S2O3 + O-Acetyl-L-serine ⇌ S-sulfocysteine + Acetate + H+ in the cytosol. O3-Acetyl-L-serine acetate-lyase (adding hydrogen sulfide) (EC 2.5.1.47, 2.5.1.48), encoded by WP_088860619.1.
- H2O + L-Cysteine → NH3 + Pyruvate + H+ + H2S in the cytosol. L-Cysteine hydrogen-sulfide-lyase (deaminating; pyruvate-forming) (EC 4.1.99.1, 4.4.1.1, 4.4.1.28), encoded by WP_088860157.1.
- O-Succinyl-L-homoserine + H2S → Homocysteine + Succinate in the cytosol. O4-succinyl-L-homoserine:hydrogen sulfide S-(3-amino-3-carboxypropyl)transferase (EC 2.5.1.-, 2.5.1.48), encoded by WP_012698023.1 or WP_088861046.1.
- L-Cysteine + O-Succinyl-L-homoserine ⇌ (2R)-2-azaniumyl-4-{[(2R)-2-azaniumyl-2-carboxylatoethyl]sulfanyl}butanoate + Succinate + H+ in the cytosol. O-Succinyl-L-homoserine succinate-lyase (adding cysteine) (EC 2.5.1.48, 4.2.99.9), encoded by WP_012698023.1 or WP_088861046.1.
- Homocysteine + 5-Methyltetrahydropteroyltri-L-glutamate ⇌ L-Methionine + Tetrahydropteroyltri-L-glutamate in the cytosol. 5-Methyltetrahydropteroyltri-L-glutamate:L-homocysteine S-methyltransferase (EC 2.1.1.14), encoded by WP_088861873.1.
- H2O + ATP + L-Methionine → Phosphate + PPi + S-Adenosyl-L-methionine + H+ in the cytosol. ATP:L-methionine S-adenosyltransferase (EC 2.5.1.6), encoded by WP_012696064.1 or WP_088861548.1.
- H2O + L-Methionine + trdox ⇌ L-Methionine S-oxide + trdrd in the cytosol. L-methionine:oxidized-thioredoxin S-oxidoreductase (EC 1.8.4.13, 1.8.4.14), encoded by WP_088861025.1.
- O-Acetyl-L-homoserine + H2S2O3 + trdrd → Acetate + H+ + Sulfite + Homocysteine + trdox in the cytosol. O-acetyl-L-homoserine acetate-lyase (L-homocysteine forming), encoded by WP_012698023.1 or WP_088861046.1.
- Homocysteine + 5-Methyltetrahydrofolate ⇌ L-Methionine + Tetrahydrofolate in the cytosol. 5-Methyltetrahydrofolate:L-homocysteine S-methyltransferase (EC 2.1.1.13), encoded by WP_088859825.1.
- H2O + S-Adenosyl-homocysteine ⇌ Homocysteine + Adenosine in the cytosol. S-Adenosyl-L-homocysteine hydrolase (EC 3.3.1.1), encoded by WP_012696159.1.
- H2S + O-Acetyl-L-homoserine → Acetate + Homocysteine in the cytosol. O-acetyl-L-homoserine:hydrogen sulfide S-(3-amino-3-carboxypropyl)transferase (EC 2.5.1.49, 4.2.99.10), encoded by WP_012698023.1 or WP_088861046.1.
- 2-Oxoglutarate + L-Cysteine ⇌ Mercaptopyruvate + L-Glutamate in the cytosol. L-Cysteine:2-oxoglutarate aminotransferase (EC 2.6.1.1, 2.6.1.3), encoded by WP_088860741.1.
- Acetyl-CoA + L-Homoserine → CoA + O-Acetyl-L-homoserine in the cytosol. Acetyl-CoA:L-homoserine O-acetyltransferase (EC 2.3.1.31), encoded by WP_088861633.1.
- S-Adenosylmethioninamine + Putrescine → 5-Methylthioadenosine + H+ + Spermidine in the cytosol. S-Adenosylmethioninamine:putrescine 3-aminopropyltransferase (EC 2.5.1.16), encoded by WP_147640239.1.